De Novo Triacylglycerol Biosynthesis TG(24:1(15Z)/22:5(7Z,10Z,13Z,16Z,19Z)/20:2(11Z,14Z)) (SMP0037143, PW038046)

Organism: Homo sapiens
Category: Metabolic

Summary:
A triglyceride (TG, triacylglycerol, TAG, or triacylglyceride) is an ester derived from glycerol and three fatty acids. Triglycerides are the main constituents of body fat in humans and other animals, as well as vegetable fat. They are also present in the blood to enable the bidirectional transference of adipose fat and blood glucose from the liver, and are a major component of human skin oils. (Wikipedia) De novo biosynthesis of triglycerides is also known as the phosphatidic acid pathway, and it is mainly associated with the liver and adipose tissue. All membrane-localized enzymes are coloured dark green in the image. First, dihydroxyacetone phosphate (or glycerone phosphate) from glycolysis is used by the cytosolic enzyme glycerol-3-phosphate dehydrogenase [NAD(+)] to synthesize sn-glycerol 3-phosphate. Second, the mitochondrial outer membrane enzyme glycerol-3-phosphate acyltransferase esterifies an acyl-group to the sn-1 position of sn-glycerol 3-phosphate to form 1-acyl-sn-glycerol 3-phosphate (lysophosphatidic acid or LPA). The next three steps are localized to the endoplasmic reticulum membrane. The enzyme 1-acyl-sn-glycerol-3-phosphate acyltransferase converts LPA into phosphatidic acid (1,2-diacyl-sn-glycerol 3-phosphate) by esterifying an acyl-group to the sn-2 position of the glycerol backbone. Next, magnesium-dependent phosphatidate phosphatase catalyzes the conversion of phosphatidic acid into diacylglycerol. Last, the enzyme diacylglycerol O-acyltransferase synthesizes triacylglycerol from diacylglycerol and a fatty acyl-CoA.

Proteins:
Glycerol-3-phosphate acyltransferase 1, mitochondrial (GPAM, Q9HCL2); Glycerol-3-phosphate dehydrogenase [NAD(+)], cytoplasmic (GPD1, P21695); 1-acyl-sn-glycerol-3-phosphate acyltransferase alpha (AGPAT1, Q99943); Diacylglycerol O-acyltransferase 1 (DGAT1, O75907); Phosphatidate phosphatase LPIN1 (LPIN1, Q14693)

Metabolites:
Clupanodonoyl-CoA; Coenzyme A; DG(24:1(15Z)/22:5(7Z,10Z,13Z,16Z,19Z)/0:0); Dihydroxyacetone phosphate; Eicosadienoyl-CoA; Glycerol 3-phosphate; Hydrogen Ion; LPA(24:1(15Z)/0:0); NAD; NADH; Nervonoyl-CoA; PA(24:1(15Z)/22:5(7Z,10Z,13Z,16Z,19Z)); Phosphate; TG(24:1(15Z)/22:5(7Z,10Z,13Z,16Z,19Z)/20:2(11Z,14Z)); Water

Reactions:
1. NADH + Dihydroxyacetone phosphate + Hydrogen Ion => NAD + Glycerol 3-phosphate; catalysed by Glycerol-3-phosphate dehydrogenase [NAD(+)], cytoplasmic (GPD1)
2. Nervonoyl-CoA + Glycerol 3-phosphate => Coenzyme A + LPA(24:1(15Z)/0:0); catalysed by Glycerol-3-phosphate acyltransferase 1, mitochondrial (GPAM)
3. Clupanodonoyl-CoA + LPA(24:1(15Z)/0:0) => Coenzyme A + PA(24:1(15Z)/22:5(7Z,10Z,13Z,16Z,19Z)); catalysed by 1-acyl-sn-glycerol-3-phosphate acyltransferase alpha (AGPAT1)
4. Water + PA(24:1(15Z)/22:5(7Z,10Z,13Z,16Z,19Z)) => DG(24:1(15Z)/22:5(7Z,10Z,13Z,16Z,19Z)/0:0) + Phosphate; catalysed by Phosphatidate phosphatase LPIN1 (LPIN1)
5. DG(24:1(15Z)/22:5(7Z,10Z,13Z,16Z,19Z)/0:0) + Eicosadienoyl-CoA => Coenzyme A + TG(24:1(15Z)/22:5(7Z,10Z,13Z,16Z,19Z)/20:2(11Z,14Z)); catalysed by Diacylglycerol O-acyltransferase 1 (DGAT1)

Linked pathways:
Glycolysis via Dihydroxyacetone phosphate

References:
PMID 18238778, PMID 21873652, PMID 16214399, PMID 8944226, PMID 24549054, PMID 7772607, PMID 14702039, PMID 17974005